pinobanksin biosynthesis in Arabidopsis thaliana
Subsystem of ARA (lmarmiesse/TIMViz), a genome-scale metabolic model of Arabidopsis thaliana. It holds 4 reactions and 26 genes.

1. RXN-7689 (RXN_7689)
   S-adenosyl-L-methionine + (2S)-pinocembrin => S-adenosyl-L-homocysteine + pinostrobin  (cytosol)

2. RXN-7648 (RXN_7648), EC 1.14.11.9
   oxygen + 2-oxoglutarate + (2S)-pinocembrin => succinate + (2R,3R)-pinobanksin + CO2  (cytosol)
   Genes: (AT3G60290) or (FLS6) or (AT3G11180) or (FLS2) or (F3H) or (AT3G19010) or (AT3G11180) or (FLS) or (FLS1) or (F3H) or (JRG21) or (FLS5) or (FLS4) or (KUOX1) or (AT3G19000) or (DIN11) or (FLS5) or (AT3G19000) or (AT4G10490) or (AT2G44800) or (FLS3) or (AT4G10500) or (AT2G36690) or (AT5G12270) or (DMR6)

3. RXN-7647 (RXN_7647), EC 5.5.1.6
   pinocembrin chalcone => H+ + (2S)-pinocembrin  (cytosol)
   Genes: (AT5G66220) or (CHIL) or (TT5) or (CHIL) or (AT5G66230)

4. RXN-7645 (RXN_7645)
   3 H+ + (E)-cinnamoyl-CoA + 3 malonyl-CoA => 4 coenzyme A + pinocembrin chalcone + 3 CO2  (cytosol)
   Genes: TT4

Genes: AT3G60290, FLS6, AT3G11180, FLS2, F3H, AT3G19010, FLS, FLS1, JRG21, FLS5, FLS4, KUOX1, AT3G19000, DIN11, AT4G10490, AT2G44800, FLS3, AT4G10500, AT2G36690, AT5G12270, DMR6, AT5G66220, CHIL, TT5, AT5G66230, TT4